AGORA2 Bacillus cereus E33L: Plant polysaccharide degradation
Organism: Bacillus cereus E33L
5 reactions and 4 genes.

- Apigenin 7-O-beta-D-glucoside + UDP-apiose <-> Apigenin 7-O-[beta-D-apiosyl-(1->2)-beta-D-glucoside] + H+ + UDP in the cytosol. UDP-apiose:apigenin 7-O-beta-D-glucoside 2-O-beta-D-apiofuranosyltransferase, encoded by BF28_RS08870.
- 2 H2O + Kestose (2 fru, 1 glc inulin-type fructo-oligosaccharide) -> 2 D-Fructose + D-glucose in the extracellular space. Beta-2-1 fructan degradation, extracellular (EC 3.2.1.65), no gene assigned.
- 4 H2O + Kestopentaose (4 fru, 1 glc inulin-type fructo-oligosaccharide) -> 4 D-Fructose + D-glucose in the extracellular space. Beta-2-1 fructan degradation, extracellular (EC 3.2.1.65), no gene assigned.
- 3 H2O + Kestotetraose (3 fru, 1 glc inulin-type fructo-oligosaccharide) -> 3 D-Fructose + D-glucose in the extracellular space. Beta-2-1 fructan degradation, extracellular (EC 3.2.1.65), no gene assigned.
- H2O + Sucrose -> D-Fructose + D-glucose in the cytosol. sucrose hydrolyzing enzyme (EC 3.2.1.26), encoded by BF28_RS10945 or WP_001044733.1 or WP_000415205.1.